A KEGG organism pathway
Organism: Prochlorococcus marinus MIT 9215 (Prokaryotes > Bacteria > Cyanobacteriota > Prochlorococcus)
The steps and any description are KEGG's general ones. This genome's genes are matched to them by orthology.

Reactions
Acetyl-CoA => Malonyl-CoA. ATP + Acetyl-CoA + HCO3- <=> ADP + Orthophosphate + Malonyl-CoA (R00742, EC 6.4.1.2). Catalysed by acetyl-CoA carboxylase, biotin carboxylase subunit: accC (P9215_00721); acetyl-CoA carboxylase carboxyl transferase subunit alpha: accA (P9215_06151); acetyl-CoA carboxylase carboxyl transferase subunit beta: accD (P9215_08791); acetyl-CoA carboxylase biotin carboxyl carrier protein: accB (P9215_00261).
Succinate <=> Fumarate. Quinone + Succinate <=> Hydroquinone + Fumarate (R02164, EC 1.3.5.1). Catalysed by succinate dehydrogenase flavoprotein subunit: sdhA (P9215_12721).
Fumarate <=> (S)-Malate. (S)-Malate <=> Fumarate + H2O (R01082, EC 4.2.1.2). Catalysed by fumarate hydratase, class II: fumC (P9215_17341).
Phosphoenolpyruvate => Oxaloacetate. Orthophosphate + Oxaloacetate <=> H2O + Phosphoenolpyruvate + CO2 (R00345, EC 4.1.1.31). Catalysed by phosphoenolpyruvate carboxylase: ppc (P9215_18471).
2-Oxoglutarate => Isocitrate. Isocitrate + NADP+ <=> 2-Oxoglutarate + CO2 + NADPH + H+ (R00267, EC 1.1.1.42). Catalysed by isocitrate dehydrogenase: icd (P9215_18691).
Isocitrate => cis-Aconitate. Isocitrate <=> cis-Aconitate + H2O (R01900, EC 4.2.1.3). Catalysed by aconitate hydratase 2 / 2-methylisocitrate dehydratase: acnB (P9215_19731).
cis-Aconitate => Citrate. Citrate <=> cis-Aconitate + H2O (R01325, EC 4.2.1.3). Catalysed by aconitate hydratase 2 / 2-methylisocitrate dehydratase: acnB.
10-Formyltetrahydrofolate => 5,10-Methenyltetrahydrofolate. 5,10-Methenyltetrahydrofolate + H2O <=> 10-Formyltetrahydrofolate + H+ (R01655, EC 3.5.4.9). Catalysed by methylenetetrahydrofolate dehydrogenase (NADP+) / methenyltetrahydrofolate cyclohydrolase: folD (P9215_12041).
5,10-Methenyltetrahydrofolate => 5,10-Methylenetetrahydrofolate. 5,10-Methylenetetrahydrofolate + NADP+ <=> 5,10-Methenyltetrahydrofolate + NADPH (R01220, EC 1.5.1.5). Catalysed by methylenetetrahydrofolate dehydrogenase (NADP+) / methenyltetrahydrofolate cyclohydrolase: folD.
5,10-Methylenetetrahydrofolate => 5-Methyltetrahydrofolate. 5-Methyltetrahydrofolate + NAD+ <=> 5,10-Methylenetetrahydrofolate + NADH + H+ (R07168, EC 1.5.1.54). Catalysed by methylenetetrahydrofolate reductase (NADH): metF (P9215_01701).
Acetate => Acetyl-CoA. ATP + Acetate + CoA <=> AMP + Diphosphate + Acetyl-CoA (R00235, EC 6.2.1.1). Catalysed by acetyl-CoA synthetase: acs (P9215_07011).

The pathway described above: Carbon fixation pathways in prokaryotes - Prochlorococcus marinus MIT 9215
KEGG pathway pmh00720
Class: Metabolism > Energy metabolism

Carbon fixation is an important pathway for autotrophs living in various environments. Plants and cyanobacteria fix CO2 as organic compounds using solar energy mainly by the reductive pentose phosphate cycle (also called Calvin cycle, Calvin-Benson cycle, or Calvin-Benson-Bassham cycle). There are, at least, five additional carbon fixation pathways known to exist in autotrophic bacteria and archaea, which differ in reducing compounds, energy source, and oxygen sensitivity of enzymes. (i) The reductive citric acid cycle (Arnon-Buchanan cycle) is found in microaerophiles and anaerobes, such as green sulfur bacteria. In one complete turn of this cycle, four molecules of CO2 are fixed by the enzymes that are sensitive to oxygen, resulting in the production of one molecule of oxaloacetate, which is itself an intermediate of the cycle. (ii) The reductive acetyl-CoA pathway (Wood-Ljungdahl pathway) is found in strictly anaerobic bacteria and archaea (Proteobacteria, Planctomycetes, Spirochaetes, and Euryarchaeota), some of which are methane-forming. A bifunctional enzyme, carbon monoxide dehydrogenase/acetyl-CoA synthase, catalyzes the reactions from CO2 to CO and from CO2 to a methyl group, and then to generate acetyl-CoA. (iii) The 3-hydroxypropionate bicycle is found in some green non-sulphur bacteria of the family Chloroflexaceae. In one complete turn of this bicycle, three molecules of bicarbonate are converted into one molecule of pyruvate. In addition, this bicycle provides the secondary benefit of useful intermediates for biosynthesis: acetyl-CoA, glyoxylate, and succinyl-CoA. (iv) The hydroxypropionate-hydroxybutyrate cycle is found in aerobic Crenarchaeota, Acidianus, Metallosphaera, and Sulfolobales. Some of the intermediates and the carboxylation reactions are the same as in the 3-hydroxypropionate bicycle. One complete turn of this cycle generates two molecules of acetyl-CoA, one of which is reutilized in the the cycle and the other is removed for cell material biosynthesis. (v) The dicarboxylate-hydroxybutyrate cycle was named after its intermediates: succinate (a kind of dicarboxylate) and hydroxybutyrate. This cycle has been found only in Ignicoccus hospitals, a strictly anaerobic hyperthermophilic archaea. Recent genome study suggests that this cycle may exist in Desulfurococcales (to which Ignicoccus belongs) and Thermoproteales (a taxon close to the origin of archaea). The first half of the cycle, from acetyl-CoA to succinate-CoA, corresponds to the reductive citric acid cycle and the latter half of the cycle, from succinate-CoA to two molecules of acetyl-CoA, corresponds to the hydroxypropionate-hydroxybutyrate cycle.
